A KEGG organism pathway
Organism: Psychrobacter sp. YP14 (Prokaryotes > Bacteria > other Gammaproteobacteria > Psychrobacter)
Projected from a reference pathway through KEGG orthologs, so not all of it need apply to this organism.

Reaction sequence 1
Step 1: L-Aspartate => 4-Phospho-L-aspartate. ATP + L-Aspartate <=> ADP + 4-Phospho-L-aspartate (R00480, EC 2.7.2.4). Catalysed by aspartate kinase: DLE54_07450.
Step 2: 4-Phospho-L-aspartate => L-Aspartate 4-semialdehyde. L-Aspartate 4-semialdehyde + Orthophosphate + NADP+ <=> 4-Phospho-L-aspartate + NADPH + H+ (R02291, EC 1.2.1.11). Catalysed by aspartate-semialdehyde dehydrogenase: asd (DLE54_08370).
Step 3: L-Aspartate 4-semialdehyde => (2S,4S)-4-Hydroxy-2,3,4,5-tetrahydrodipicolinate. L-Aspartate 4-semialdehyde + Pyruvate <=> (2S,4S)-4-Hydroxy-2,3,4,5-tetrahydrodipicolinate + H2O (R10147, EC 4.3.3.7). Catalysed by 4-hydroxy-tetrahydrodipicolinate synthase: DLE54_10155.
Step 4: (2S,4S)-4-Hydroxy-2,3,4,5-tetrahydrodipicolinate => 2,3,4,5-Tetrahydrodipicolinate. 2,3,4,5-Tetrahydrodipicolinate + NAD+ + H2O <=> (2S,4S)-4-Hydroxy-2,3,4,5-tetrahydrodipicolinate + NADH + H+ (R04198, EC 1.17.1.8). Catalysed by 4-hydroxy-tetrahydrodipicolinate reductase: DLE54_00235. Alternatively: 2,3,4,5-Tetrahydrodipicolinate + NADP+ + H2O <=> (2S,4S)-4-Hydroxy-2,3,4,5-tetrahydrodipicolinate + NADPH + H+ (R04199, EC 1.17.1.8). Catalysed by 4-hydroxy-tetrahydrodipicolinate reductase: DLE54_00235.
Step 5: 2,3,4,5-Tetrahydrodipicolinate => N-Succinyl-2-L-amino-6-oxoheptanedioate. Succinyl-CoA + 2,3,4,5-Tetrahydrodipicolinate + H2O <=> CoA + N-Succinyl-2-L-amino-6-oxoheptanedioate (R04365, EC 2.3.1.117). Catalysed by 2,3,4,5-tetrahydropyridine-2,6-dicarboxylate N-succinyltransferase: dapD (DLE54_04530).
Step 6: N-Succinyl-2-L-amino-6-oxoheptanedioate <=> N-Succinyl-LL-2,6-diaminoheptanedioate. N-Succinyl-LL-2,6-diaminoheptanedioate + 2-Oxoglutarate <=> N-Succinyl-2-L-amino-6-oxoheptanedioate + L-Glutamate (R04475, EC 2.6.1.17). Catalysed by acetylornithine/N-succinyldiaminopimelate aminotransferase: DLE54_06555; N-succinyldiaminopimelate aminotransferase: dapC (DLE54_02840).
Step 7: N-Succinyl-LL-2,6-diaminoheptanedioate => LL-2,6-Diaminoheptanedioate. N-Succinyl-LL-2,6-diaminoheptanedioate + H2O <=> Succinate + LL-2,6-Diaminoheptanedioate (R02734, EC 3.5.1.18). Catalysed by succinyl-diaminopimelate desuccinylase: DLE54_03330.
Step 8: LL-2,6-Diaminoheptanedioate <=> meso-2,6-Diaminoheptanedioate (R02735, EC 5.1.1.7). Catalysed by diaminopimelate epimerase: DLE54_01775.
Step 9: meso-2,6-Diaminoheptanedioate => L-Lysine. meso-2,6-Diaminoheptanedioate <=> L-Lysine + CO2 (R00451, EC 4.1.1.20). Catalysed by diaminopimelate decarboxylase: lysA (DLE54_01765).

Further reactions
* 2-Oxoadipate <=> L-2-Aminoadipate. L-2-Aminoadipate + 2-Oxoglutarate <=> 2-Oxoadipate + L-Glutamate (R01939, EC 2.6.1.39). Catalysed by 2-aminoadipate transaminase: DLE54_04555.
* L-2-Amino-6-oxoheptanedioate <=> meso-2,6-Diaminoheptanedioate. meso-2,6-Diaminoheptanedioate + NADP+ + H2O <=> L-2-Amino-6-oxoheptanedioate + Ammonia + NADPH + H+ (R02755, EC 1.4.1.16). Catalysed by diaminopimelate dehydrogenase: DLE54_03600.
* meso-2,6-Diaminoheptanedioate => UDP-N-acetylmuramoyl-L-alanyl-gamma-D-glutamyl-meso-2,6-diaminopimelate. ATP + UDP-N-acetylmuramoyl-L-alanyl-D-glutamate + meso-2,6-Diaminoheptanedioate <=> ADP + Orthophosphate + UDP-N-acetylmuramoyl-L-alanyl-gamma-D-glutamyl-meso-2,6-diaminopimelate (R02788, EC 6.3.2.13). Catalysed by UDP-N-acetylmuramoyl-L-alanyl-D-glutamate--2,6-diaminopimelate ligase: DLE54_00735.
* UDP-N-acetylmuramoyl-L-alanyl-gamma-D-glutamyl-meso-2,6-diaminopimelate => UDP-N-acetylmuramoyl-L-alanyl-D-glutamyl-6-carboxy-L-lysyl-D-alanyl-D-alanine. ATP + UDP-N-acetylmuramoyl-L-alanyl-gamma-D-glutamyl-meso-2,6-diaminopimelate + D-Alanyl-D-alanine <=> ADP + Orthophosphate + UDP-N-acetylmuramoyl-L-alanyl-D-glutamyl-6-carboxy-L-lysyl-D-alanyl-D-alanine (R04617, EC 6.3.2.10). Catalysed by UDP-N-acetylmuramoyl-tripeptide--D-alanyl-D-alanine ligase: DLE54_00740.
* L-Homoserine <=> L-Aspartate 4-semialdehyde. L-Homoserine + NAD+ <=> L-Aspartate 4-semialdehyde + NADH + H+ (R01773, EC 1.1.1.3). Catalysed by homoserine dehydrogenase: DLE54_09545.
* L-Homoserine <=> L-Aspartate 4-semialdehyde. L-Homoserine + NADP+ <=> L-Aspartate 4-semialdehyde + NADPH + H+ (R01775, EC 1.1.1.3). Catalysed by homoserine dehydrogenase: DLE54_09545.

This pathway is Lysine biosynthesis - Psychrobacter sp. YP14.
KEGG pathway psyy00300
Class: Metabolism > Amino acid metabolism

Modules complete in this genome
* Lysine biosynthesis, DAP dehydrogenase pathway, aspartate => lysine (M00526)
* Lysine biosynthesis, succinyl-DAP pathway, aspartate => lysine (M00016)
